Cardiolipin Biosynthesis CL(15:1(11Z)/16:1(9Z)/16:1(9Z)/23:1(11Z)) (PW012071)

Organism: Saccharomyces cerevisiae S288C
Source: YMDB

Reactions of these enzymes among the pathway's metabolites:
1. PA(15:1(11Z)/16:1(9Z)) + Hydrogen Ion + Cytidine triphosphate => Pyrophosphate + CDP-DG(15:1(11Z)/16:1(9Z)); enzyme: Phosphatidate cytidylyltransferase (CDS1), Phosphatidate cytidylyltransferase, mitochondrial (TAM41)
2. CDP-DG(15:1(11Z)/16:1(9Z)) + Glycerol 3-phosphate => PGP(15:1(11Z)/16:1(9Z)) + Hydrogen Ion + Cytidine monophosphate; enzyme: CDP-diacylglycerol--glycerol-3-phosphate 3-phosphatidyltransferase (PGS1)
3. PGP(15:1(11Z)/16:1(9Z)) + Water => Phosphate + PG(15:1(11Z)/16:1(9Z)); enzyme: Phosphatidylglycerophosphatase GEP4, mitochondrial (GEP4)
4. PG(15:1(11Z)/16:1(9Z)) + CDP-DG(16:1(9Z)/23:1(11Z)) => Cytidine monophosphate + Hydrogen Ion + CL(15:1(11Z)/16:1(9Z)/16:1(9Z)/23:1(11Z)); enzyme: Cardiolipin synthase (CRD1)
5. CL(15:1(11Z)/16:1(9Z)/16:1(9Z)/23:1(11Z)) => 1-MLCL(0:0/16:0/16:0/16:0); enzyme: Cld1p (N1P9W4)
6. 2-MLCL(16:0/16:0/16:0/0:0) => CL(15:1(11Z)/16:1(9Z)/16:1(9Z)/23:1(11Z)); enzyme: Taz1p (N1NWI7)

Proteins:
Probable 1-acyl-sn-glycerol-3-phosphate acyltransferase (SLC1, YDL052C, P33333); Glycerol-3-phosphate O-acyltransferase 1 (GPT1, YBL011W, P32784); Glycerol-3-phosphate O-acyltransferase 2 (GPT2, YKR067W, P36148); Lysophospholipid acyltransferase (ALE1, YOR175C, Q08548); CDP-diacylglycerol--glycerol-3-phosphate 3-phosphatidyltransferase (PGS1, YCL004W, P25578); Phosphatidate cytidylyltransferase (CDS1, YBR029C, P38221); Cardiolipin synthase (CRD1, YDL142C, Q07560); Lipase 5 (TGL5, YOR081C, Q12043); Lipase 4 (TGL4, YKR089C, P36165); Phosphatidylglycerophosphatase GEP4, mitochondrial (GEP4, YHR100C, P38812); Taz1p (N1NWI7); Cld1p (N1P9W4); Mitochondrial distribution and morphology protein 35 (MDM35, YKL053C-A, O60200); Mitochondrial distribution and morphology protein 10 (MDM10, YAL010C, P18409); Maintenance of mitochondrial morphology protein 1 (MMM1, YLL006W, P41800); Mitochondrial distribution and morphology protein 34 (MDM34, YGL219C, P53083); Phosphatidate cytidylyltransferase, mitochondrial (TAM41, YGR046W, P53230); Protein UPS1, mitochondrial (UPS1, YLR193C, Q05776); Lysophosphatidic acid:oleoyl-CoA acyltransferase 1 (LOA1, YPR139C, Q06508); Mitochondrial distribution and morphology protein 12 (MDM12, YOL009C, Q92328)

Metabolites:
Coenzyme A; Glycerol 3-phosphate; Pyrophosphate; LPA(16:0/0:0); Cytidine triphosphate; Palmityl-CoA; Dihydroxyacetone phosphate; Cytidine monophosphate; NADPH; NADP; hexadec-2-enoyl-CoA; palmitoyl-CoA; hydron; water; phosphate; PA(16:0/16:1(9Z)); CL(15:1(11Z)/16:1(9Z)/16:1(9Z)/23:1(11Z)); 1-MLCL(0:0/16:0/16:0/16:0); 2-MLCL(16:0/16:0/16:0/0:0); CDP-DG(15:1(11Z)/16:1(9Z)); CDP-DG(16:1(9Z)/23:1(11Z)); PA(15:1(11Z)/16:1(9Z)); PGP(15:1(11Z)/16:1(9Z)); PG(15:1(11Z)/16:1(9Z)); Glycerone phosphate